Glycerophospholipid Metabolism in Escherichia coli (genome 562.15210) (part 2 of 2)
Subsystem of BiGGr 562_15210, a genome-scale metabolic model of Escherichia coli (genome 562.15210). It holds 246 reactions and 24 genes.

122. CDP-Diacylglycerol pyrophostatase (n-C18:0) (__Ecoli_panGEMs__CDAPPA180)
   CDP-1,2-dioctadecanoylglycerol + H2O -> 1,2-dioctadecanoyl-sn-glycerol 3-phosphate + cytidine 5'-monophosphate(2-) + 2 hydron  (cytosol)
   Genes: BDFIMMFB_04487

123. CDP-Diacylglycerol pyrophostatase (n-C14:0) (__Ecoli_panGEMs__CDAPPA140)
   CDP-1,2-ditetradecanoylglycerol + H2O -> cytidine 5'-monophosphate(2-) + 2 hydron + 1,2-dimyrsitoylphosphatidate(2-)  (cytosol)
   Genes: BDFIMMFB_04487

124. Phosphatidylserine syntase (n-C18:1) (__Ecoli_panGEMs__PSSA181)
   CDP-1,2-dioctadec-11-enoylglycerol + L-serine -> Phosphatidylserine (dioctadec-11-enoyl, n-C18:1) + cytidine 5'-monophosphate(2-) + hydron  (cytosol)
   Genes: BDFIMMFB_01212

125. Phosphatidylserine syntase (n-C16:1) (__Ecoli_panGEMs__PSSA161)
   CDP-1,2-dihexadec-9-enoylglycerol + L-serine -> Phosphatidylserine (dihexadec-9-enoyl, n-C16:1) + cytidine 5'-monophosphate(2-) + hydron  (cytosol)
   Genes: BDFIMMFB_01212

126. Phosphatidylserine syntase (n-C16:0) (__Ecoli_panGEMs__PSSA160)
   CDP-dipalmitoyl-sn-glycerol(2-) + L-serine -> Phosphatidylserine (dihexadecanoyl, n-C16:0) + cytidine 5'-monophosphate(2-) + hydron  (cytosol)
   Genes: BDFIMMFB_01212

127. Phosphatidylserine syntase (n-C14:1) (__Ecoli_panGEMs__PSSA141)
   CDP-1,2-ditetradec-7-enoylglycerol + L-serine -> Phosphatidylserine (ditetradec-7-enoyl, n-C14:1) + cytidine 5'-monophosphate(2-) + hydron  (cytosol)
   Genes: BDFIMMFB_01212

128. Glycerophosphodiester phosphodiesterase (Glycerophosphoinositol) (GPDDA5), EC 3.1.4.44
   1-(sn-glycero-3-O-phosphonato)-1D-myo-inositol + H2O -> sn-glycerol 3-phosphate(2-) + hydron + myo-inositol  (cytosol)
   Genes: BDFIMMFB_05013

129. Glycerophosphodiester phosphodiesterase (Glycerophosphocholine) (GPDDA1pp), EC 3.1.4.2, 3.1.4.46
   choline alfoscerate + H2O -> choline + sn-glycerol 3-phosphate(2-) + hydron  (periplasm)
   Genes: BDFIMMFB_01524

130. Glycerophosphodiester phosphodiesterase (Glycerophosphoinositol) (GPDDA5pp), EC 3.1.4.44
   1-(sn-glycero-3-O-phosphonato)-1D-myo-inositol + H2O -> sn-glycerol 3-phosphate(2-) + hydron + myo-inositol  (periplasm)
   Genes: BDFIMMFB_01524

131. Glycerophosphodiester phosphodiesterase (Glycerophosphoserine) (GPDDA3pp), EC 3.1.4.46
   sn-glycero-3-phosphoserine(1-) + H2O -> sn-glycerol 3-phosphate(2-) + hydron + L-serine  (periplasm)
   Genes: BDFIMMFB_01524

132. Phospholipase A1 (phosphatidylethanolamine, n-C14:0) (periplasm) (__Ecoli_panGEMs__PLIPA1E140pp)
   Phosphatidylethanolamine (ditetradecanoyl, n-C14:0) + H2O -> PE(0:0/14:0) + hydron + tetradecanoate  (periplasm)
   Genes: BDFIMMFB_04601

133. Lysophospholipase L2 (2-acylglycerophosphoethanolamine, n-C14:0) (LPLIPAL2E140)
   PE(0:0/14:0) + H2O -> glycerophosphatidylethanolamine + hydron + tetradecanoate  (cytosol)
   Genes: BDFIMMFB_04596

134. Phospholipase A1 (phosphatidylethanolamine, n-C16:0) (periplasm) (PLIPA1E160pp), EC 3.1.1.32
   H2O + 1,2-dihexadecanoyl-sn-glycero-3-phosphoethanolamine zwitterion -> 2-hexadecanoyl-sn-glycero-3-phosphoethanolamine zwitterion + hydron + hexadecanoate  (periplasm)
   Genes: BDFIMMFB_04601

135. Phospholipase A1 (phosphatidylethanolamine, n-C16:1) (periplasm) (__Ecoli_panGEMs__PLIPA1E161pp)
   Phosphatidylethanolamine (dihexadec-9enoyl, n-C16:1) + H2O -> 2-Acyl-sn-glycero-3-phosphoethanolamine (n-C16:1) + hydron + palmitoleate  (periplasm)
   Genes: BDFIMMFB_04601

136. Lysophospholipase L2 (2-acylglycerophosphoethanolamine, n-C18:0) (LPLIPAL2E180), EC 3.1.1.5
   2-octadecanoyl-sn-glycero-3-phosphoethanolamine + H2O -> glycerophosphatidylethanolamine + hydron + octadecanoate  (cytosol)
   Genes: BDFIMMFB_04596

137. Lysophospholipase L2 (2-acylglycerophosphoglycerol, n-C16:1) (__Ecoli_panGEMs__LPLIPAL2G161)
   2-Acyl-sn-glycero-3-phosphoglycerol (n-C16:1) + H2O -> sn-glycero-3-phosphoglycerol(1-) + hydron + palmitoleate  (cytosol)
   Genes: BDFIMMFB_04596

138. Lysophospholipase L2 (2-acylglycerophosphoglycerol, n-C18:1) (__Ecoli_panGEMs__LPLIPAL2G181)
   2-Acyl-sn-glycero-3-phosphoglycerol (n-C18:1) + H2O -> sn-glycero-3-phosphoglycerol(1-) + hydron + oleate  (cytosol)
   Genes: BDFIMMFB_04596

139. Lysophospholipase L2 (2-acylglycerophosphoethanolamine, n-C14:1) (__Ecoli_panGEMs__LPLIPAL2E141)
   2-Acyl-sn-glycero-3-phosphoethanolamine (n-C14:1) + H2O -> glycerophosphatidylethanolamine + hydron + myristoleate  (cytosol)
   Genes: BDFIMMFB_04596

140. Lysophospholipase L2 (2-acylglycerophosphoethanolamine, n-C16:1) (__Ecoli_panGEMs__LPLIPAL2E161)
   2-Acyl-sn-glycero-3-phosphoethanolamine (n-C16:1) + H2O -> glycerophosphatidylethanolamine + hydron + palmitoleate  (cytosol)
   Genes: BDFIMMFB_04596

141. Lysophospholipase L2 (2-acylglycerophosphoethanolamine, n-C18:1) (__Ecoli_panGEMs__LPLIPAL2E181)
   2-Acyl-sn-glycero-3-phosphoethanolamine (n-C18:1) + H2O -> glycerophosphatidylethanolamine + hydron + oleate  (cytosol)
   Genes: BDFIMMFB_04596

142. Lysophospholipase L2 (2-acylglycerophosphoglycerol, n-C18:0) (__Ecoli_panGEMs__LPLIPAL2G180)
   2-Acyl-sn-glycero-3-phosphoglycerol (n-C18:0) + H2O -> sn-glycero-3-phosphoglycerol(1-) + hydron + octadecanoate  (cytosol)
   Genes: BDFIMMFB_04596

143. Lysophospholipase L2 (2-acylglycerophosphoglycerol, n-C14:1) (__Ecoli_panGEMs__LPLIPAL2G141)
   2-Acyl-sn-glycero-3-phosphoglycerol (n-C14:1) + H2O -> sn-glycero-3-phosphoglycerol(1-) + hydron + myristoleate  (cytosol)
   Genes: BDFIMMFB_04596

144. Phospholipase A1 (phosphatidylethanolamine, n-C12:0) (periplasm) (__Ecoli_panGEMs__PLIPA1E120pp)
   Phosphatidylethanolamine (didodecanoyl, n-C12:0) + H2O -> 2-Acyl-sn-glycero-3-phosphoethanolamine (n-C12:0) + dodecanoate + hydron  (periplasm)
   Genes: BDFIMMFB_04601

145. Phospholipase A1 (phosphatidylethanolamine, n-C18:1) (periplasm) (__Ecoli_panGEMs__PLIPA1E181pp)
   Phosphatidylethanolamine (dioctadec-11-enoyl, n-C18:1) + H2O -> 2-Acyl-sn-glycero-3-phosphoethanolamine (n-C18:1) + hydron + oleate  (periplasm)
   Genes: BDFIMMFB_04601

146. Phosphatidylglycerol phosphate phosphatase (periplasm, n-C14:0) (__Ecoli_panGEMs__PGPP140pp)
   Phosphatidylglycerophosphate (ditetradecanoyl, n-C14:0) + H2O -> Phosphatidylglycerol (ditetradecanoyl, n-C14:0) + phosphate  (periplasm)
   Genes: BDFIMMFB_03508 or BDFIMMFB_02610

147. Phospholipase A1 (phosphatidylglycerol, n-C14:0) (periplasm) (__Ecoli_panGEMs__PLIPA1G140pp)
   Phosphatidylglycerol (ditetradecanoyl, n-C14:0) + H2O -> 2-Acyl-sn-glycero-3-phosphoglycerol (n-C14:0) + hydron + tetradecanoate  (periplasm)
   Genes: BDFIMMFB_04601

148. Phospholipase A2 (phosphatidylglycerol, n-C14:0) (periplasm) (__Ecoli_panGEMs__PLIPA2G140pp)
   Phosphatidylglycerol (ditetradecanoyl, n-C14:0) + H2O -> 1-tetradecanoyl-sn-glycero-3-phospho-(1'-sn-glycerol)(1-) + hydron + tetradecanoate  (periplasm)
   Genes: BDFIMMFB_04601

149. Lysophospholipase L1 (2-acylglycerophosphoglycerol, n-C14:0) (periplasm) (LPLIPAL1G140pp)
   1-tetradecanoyl-sn-glycero-3-phospho-(1'-sn-glycerol)(1-) + H2O -> sn-glycero-3-phosphoglycerol(1-) + hydron + tetradecanoate  (periplasm)
   Genes: BDFIMMFB_03428

150. Glycerophosphodiester phosphodiesterase (Glycerophosphoglycerol) (GPDDA4pp), EC 3.1.4.46
   sn-glycero-3-phosphoglycerol(1-) + H2O -> sn-glycerol 3-phosphate(2-) + glycerol + hydron  (periplasm)
   Genes: BDFIMMFB_01524

151. Cardiolipin synthase (periplasmic, n-C18:0) (__Ecoli_panGEMs__CLPNS180pp)
   2 Phosphatidylglycerol (dioctadecanoyl, n-C18:0) <-> Cardiolipin (tetraoctadecanoyl, n-C18:0) + glycerol  (periplasm)
   Genes: BDFIMMFB_02639 or BDFIMMFB_03154

152. Cardiolipin hydrolase (periplasm, n-C18:0) (__Ecoli_panGEMs__CLPNH180pp)
   Cardiolipin (tetraoctadecanoyl, n-C18:0) + H2O -> 1,2-dioctadecanoyl-sn-glycerol 3-phosphate + Phosphatidylglycerol (dioctadecanoyl, n-C18:0) + hydron  (periplasm)

153. Phosphatidate phosphatase (periplasmic, n-C18:0) (__Ecoli_panGEMs__PAPA180pp)
   1,2-dioctadecanoyl-sn-glycerol 3-phosphate + H2O -> 1,2-dioctadecanoyl-sn-glycerol + phosphate  (periplasm)
   Genes: BDFIMMFB_02610

154. Phospholipase A2 (phosphatidate, n-C18:0) (periplasm) (__Ecoli_panGEMs__PLIPA2A180pp)
   1,2-dioctadecanoyl-sn-glycerol 3-phosphate + H2O -> 1-stearoyl-sn-glycero-3-phosphate(2-) + hydron + octadecanoate  (periplasm)
   Genes: BDFIMMFB_04601

155. Lysophospholipase L1 (2-acylglycerophosphotidate, n-C18:0) (periplasm) (LPLIPAL1A180pp), EC 3.1.1.5
   1-stearoyl-sn-glycero-3-phosphate(2-) + H2O -> sn-glycerol 3-phosphate(2-) + hydron + octadecanoate  (periplasm)
   Genes: BDFIMMFB_03428

156. Phospholipase A1 (phosphatidate, n-C18:0) (periplasm) (__Ecoli_panGEMs__PLIPA1A180pp)
   1,2-dioctadecanoyl-sn-glycerol 3-phosphate + H2O -> 2-octadecanoyl-sn-glycerol 3-phosphate + octadecanoate  (periplasm)
   Genes: BDFIMMFB_04601

157. Phospholipase A1 (phosphatidylglycerol, n-C18:0) (periplasm) (__Ecoli_panGEMs__PLIPA1G180pp)
   Phosphatidylglycerol (dioctadecanoyl, n-C18:0) + H2O -> 2-Acyl-sn-glycero-3-phosphoglycerol (n-C18:0) + hydron + octadecanoate  (periplasm)
   Genes: BDFIMMFB_04601

158. Phospholipase A2 (phosphatidylglycerol, n-C18:0) (periplasm) (__Ecoli_panGEMs__PLIPA2G180pp)
   Phosphatidylglycerol (dioctadecanoyl, n-C18:0) + H2O -> 1-octadecanoyl-sn-glycero-3-phospho-(1'-sn-glycerol)(1-) + hydron + octadecanoate  (periplasm)
   Genes: BDFIMMFB_04601

159. Lysophospholipase L1 (2-acylglycerophosphoglycerol, n-C18:0) (periplasm) (LPLIPAL1G180pp)
   1-octadecanoyl-sn-glycero-3-phospho-(1'-sn-glycerol)(1-) + H2O -> sn-glycero-3-phosphoglycerol(1-) + hydron + octadecanoate  (periplasm)
   Genes: BDFIMMFB_03428

160. Cardiolipin synthase (periplasmic, n-C18:1) (__Ecoli_panGEMs__CLPNS181pp)
   2 Phosphatidylglycerol (dioctadec-11-enoyl, n-C18:1) <-> Cardiolipin (tetraoctadec-11-enoyl, n-C18:1) + glycerol  (periplasm)
   Genes: BDFIMMFB_02639 or BDFIMMFB_03154

161. Cardiolipin hydrolase (periplasm, n-C18:1) (__Ecoli_panGEMs__CLPNH181pp)
   Cardiolipin (tetraoctadec-11-enoyl, n-C18:1) + H2O -> 1,2-dioctadec-11-enoyl-sn-glycerol 3-phosphate + Phosphatidylglycerol (dioctadec-11-enoyl, n-C18:1) + hydron  (periplasm)

162. Phospholipase A1 (phosphatidate, n-C18:1) (periplasm) (__Ecoli_panGEMs__PLIPA1A181pp)
   1,2-dioctadec-11-enoyl-sn-glycerol 3-phosphate + H2O -> 2-octadec-11-enoyl-sn-glycerol 3-phosphate + oleate  (periplasm)
   Genes: BDFIMMFB_04601

163. Phospholipase A2 (phosphatidate, n-C18:1) (periplasm) (__Ecoli_panGEMs__PLIPA2A181pp)
   1,2-dioctadec-11-enoyl-sn-glycerol 3-phosphate + H2O -> 1-octadec-11-enoyl-sn-glycerol 3-phosphate + hydron + oleate  (periplasm)
   Genes: BDFIMMFB_04601

164. Lysophospholipase L1 (2-acylglycerophosphotidate, n-C18:1) (periplasm) (__Ecoli_panGEMs__LPLIPAL1A181pp)
   1-octadec-11-enoyl-sn-glycerol 3-phosphate + H2O -> sn-glycerol 3-phosphate(2-) + hydron + oleate  (periplasm)
   Genes: BDFIMMFB_03428

165. Phosphatidate phosphatase (periplasmic, n-C18:1) (__Ecoli_panGEMs__PAPA181pp)
   1,2-dioctadec-11-enoyl-sn-glycerol 3-phosphate + H2O -> 1,2-di-[(11Z)-octadecenoyl]glycerol + phosphate  (periplasm)
   Genes: BDFIMMFB_02610

166. Phospholipase A1 (phosphatidylglycerol, n-C18:1) (periplasm) (__Ecoli_panGEMs__PLIPA1G181pp)
   Phosphatidylglycerol (dioctadec-11-enoyl, n-C18:1) + H2O -> 2-Acyl-sn-glycero-3-phosphoglycerol (n-C18:1) + hydron + oleate  (periplasm)
   Genes: BDFIMMFB_04601

167. Phospholipase A2 (phosphatidylglycerol, n-C18:1) (periplasm) (__Ecoli_panGEMs__PLIPA2G181pp)
   Phosphatidylglycerol (dioctadec-11-enoyl, n-C18:1) + H2O -> 1-Acyl-sn-glycero-3-phosphoglycerol (n-C18:1) + hydron + oleate  (periplasm)
   Genes: BDFIMMFB_04601

168. Lysophospholipase L1 (2-acylglycerophosphoglycerol, n-C18:1) (periplasm) (__Ecoli_panGEMs__LPLIPAL1G181pp)
   1-Acyl-sn-glycero-3-phosphoglycerol (n-C18:1) + H2O -> sn-glycero-3-phosphoglycerol(1-) + hydron + oleate  (periplasm)
   Genes: BDFIMMFB_03428

169. Cardiolipin synthase (periplasmic, n-C12:0) (__Ecoli_panGEMs__CLPNS120pp)
   2 Phosphatidylglycerol (didodecanoyl, n-C12:0) <-> Cardiolipin (tetradodecanoyl, n-C12:0) + glycerol  (periplasm)
   Genes: BDFIMMFB_03154 or BDFIMMFB_02639

170. Cardiolipin hydrolase (periplasm, n-C12:0) (__Ecoli_panGEMs__CLPNH120pp)
   Cardiolipin (tetradodecanoyl, n-C12:0) + H2O -> 1,2-didodecanoyl-sn-glycerol 3-phosphate + Phosphatidylglycerol (didodecanoyl, n-C12:0) + hydron  (periplasm)

171. Phosphatidate phosphatase (periplasmic, n-C12:0) (__Ecoli_panGEMs__PAPA120pp)
   1,2-didodecanoyl-sn-glycerol 3-phosphate + H2O -> 1,2-dilauroyl-sn-glycerol + phosphate  (periplasm)
   Genes: BDFIMMFB_02610

172. Phospholipase A2 (phosphatidate, n-C12:0) (periplasm) (__Ecoli_panGEMs__PLIPA2A120pp)
   1,2-didodecanoyl-sn-glycerol 3-phosphate + H2O -> 1-lauroyl-sn-glycerol 3-phosphate(2-) + dodecanoate + hydron  (periplasm)
   Genes: BDFIMMFB_04601

173. Lysophospholipase L1 (2-acylglycerophosphotidate, n-C12:0) (periplasm) (LPLIPAL1A120pp), EC 3.1.1.5
   1-lauroyl-sn-glycerol 3-phosphate(2-) + H2O -> dodecanoate + sn-glycerol 3-phosphate(2-) + hydron  (periplasm)
   Genes: BDFIMMFB_03428

174. Phospholipase A1 (phosphatidate, n-C12:0) (periplasm) (__Ecoli_panGEMs__PLIPA1A120pp)
   1,2-didodecanoyl-sn-glycerol 3-phosphate + H2O -> 2-dodecanoyl-sn-glycerol 3-phosphate + dodecanoate  (periplasm)
   Genes: BDFIMMFB_04601

175. Phospholipase A1 (phosphatidylglycerol, n-C12:0) (periplasm) (__Ecoli_panGEMs__PLIPA1G120pp)
   Phosphatidylglycerol (didodecanoyl, n-C12:0) + H2O -> 2-Acyl-sn-glycero-3-phosphoglycerol (n-C12:0) + dodecanoate + hydron  (periplasm)
   Genes: BDFIMMFB_04601

176. Phospholipase A2 (phosphatidylglycerol, n-C12:0) (periplasm) (__Ecoli_panGEMs__PLIPA2G120pp)
   Phosphatidylglycerol (didodecanoyl, n-C12:0) + H2O -> 1-Acyl-sn-glycero-3-phosphoglycerol (n-C12:0) + dodecanoate + hydron  (periplasm)
   Genes: BDFIMMFB_04601

177. Lysophospholipase L1 (2-acylglycerophosphoglycerol, n-C12:0) (periplasm) (__Ecoli_panGEMs__LPLIPAL1G120pp)
   1-Acyl-sn-glycero-3-phosphoglycerol (n-C12:0) + H2O -> dodecanoate + sn-glycero-3-phosphoglycerol(1-) + hydron  (periplasm)
   Genes: BDFIMMFB_03428

178. Cardiolipin synthase (periplasmic, n-C16:0) (__Ecoli_panGEMs__CLPNS160pp)
   2 Phosphatidylglycerol (dihexadecanoyl, n-C16:0) <-> Cardiolipin (tetrahexadecanoyl, n-C16:0) + glycerol  (periplasm)
   Genes: BDFIMMFB_03154 or BDFIMMFB_02639

179. Cardiolipin hydrolase (periplasm, n-C16:0) (__Ecoli_panGEMs__CLPNH160pp)
   Cardiolipin (tetrahexadecanoyl, n-C16:0) + H2O -> Phosphatidylglycerol (dihexadecanoyl, n-C16:0) + hydron + 1,2-dihexadecanoyl-sn-glycerol-3-phosphate(2-)  (periplasm)

180. Phospholipase A2 (phosphatidylglycerol, n-C16:0) (periplasm) (__Ecoli_panGEMs__PLIPA2G160pp)
   Phosphatidylglycerol (dihexadecanoyl, n-C16:0) + H2O -> 1-hexadecanoyl-sn-glycero-3-phospho-(1'-sn-glycerol)(1-) + hydron + hexadecanoate  (periplasm)
   Genes: BDFIMMFB_04601

181. Lysophospholipase L1 (2-acylglycerophosphoglycerol, n-C16:0) (periplasm) (LPLIPAL1G160pp)
   1-hexadecanoyl-sn-glycero-3-phospho-(1'-sn-glycerol)(1-) + H2O -> sn-glycero-3-phosphoglycerol(1-) + hydron + hexadecanoate  (periplasm)
   Genes: BDFIMMFB_03428

182. Phospholipase A1 (phosphatidylglycerol, n-C16:0) (periplasm) (__Ecoli_panGEMs__PLIPA1G160pp)
   Phosphatidylglycerol (dihexadecanoyl, n-C16:0) + H2O -> 2-Acyl-sn-glycero-3-phosphoglycerol (n-C16:0) + hydron + hexadecanoate  (periplasm)
   Genes: BDFIMMFB_04601

183. Phosphatidate phosphatase (periplasmic, n-C16:0) (PAPA160pp), EC 3.1.3.4
   H2O + 1,2-dihexadecanoyl-sn-glycerol-3-phosphate(2-) -> 1,2-dipalmitoyl-sn-glycerol + phosphate  (periplasm)
   Genes: BDFIMMFB_02610

184. Phospholipase A2 (phosphatidate, n-C16:0) (periplasm) (PLIPA2A160pp), EC 3.1.1.4
   H2O + 1,2-dihexadecanoyl-sn-glycerol-3-phosphate(2-) -> 1-palmitoyl-sn-glycerol 3-phosphate(2-) + hydron + hexadecanoate  (periplasm)
   Genes: BDFIMMFB_04601

185. Lysophospholipase L1 (2-acylglycerophosphotidate, n-C16:0) (periplasm) (LPLIPAL1A160pp), EC 3.1.1.5
   1-palmitoyl-sn-glycerol 3-phosphate(2-) + H2O -> sn-glycerol 3-phosphate(2-) + hydron + hexadecanoate  (periplasm)
   Genes: BDFIMMFB_03428

186. Phospholipase A1 (phosphatidate, n-C16:0) (periplasm) (__Ecoli_panGEMs__PLIPA1A160pp)
   H2O + 1,2-dihexadecanoyl-sn-glycerol-3-phosphate(2-) -> 2-hexadecanoyl-sn-glycerol 3-phosphate + hexadecanoate  (periplasm)
   Genes: BDFIMMFB_04601

187. Cardiolipin synthase (periplasmic, n-C16:1) (__Ecoli_panGEMs__CLPNS161pp)
   2 Phosphatidylglycerol (dihexadec-9-enoyl, n-C16:1) <-> Cardiolipin (tetrahexadec-9-enoyl, n-C16:1) + glycerol  (periplasm)
   Genes: BDFIMMFB_02639 or BDFIMMFB_03154

188. Cardiolipin hydrolase (periplasm, n-C16:1) (__Ecoli_panGEMs__CLPNH161pp)
   Cardiolipin (tetrahexadec-9-enoyl, n-C16:1) + H2O -> 1,2-dihexadec-9-enoyl-sn-glycerol 3-phosphate + Phosphatidylglycerol (dihexadec-9-enoyl, n-C16:1) + hydron  (periplasm)

189. Phosphatidate phosphatase (periplasmic, n-C16:1) (__Ecoli_panGEMs__PAPA161pp)
   1,2-dihexadec-9-enoyl-sn-glycerol 3-phosphate + H2O -> 1,2-di-palmitoleoyl-2-sn-glycerol + phosphate  (periplasm)
   Genes: BDFIMMFB_02610

190. Phospholipase A2 (phosphatidate, n-C16:1) (periplasm) (__Ecoli_panGEMs__PLIPA2A161pp)
   1,2-dihexadec-9-enoyl-sn-glycerol 3-phosphate + H2O -> 1-hexadec-9-enoyl-sn-glycerol 3-phosphate + hydron + palmitoleate  (periplasm)
   Genes: BDFIMMFB_04601

191. Lysophospholipase L1 (2-acylglycerophosphotidate, n-C16:1) (periplasm) (__Ecoli_panGEMs__LPLIPAL1A161pp)
   1-hexadec-9-enoyl-sn-glycerol 3-phosphate + H2O -> sn-glycerol 3-phosphate(2-) + hydron + palmitoleate  (periplasm)
   Genes: BDFIMMFB_03428

192. Phospholipase A1 (phosphatidate, n-C16:1) (periplasm) (__Ecoli_panGEMs__PLIPA1A161pp)
   1,2-dihexadec-9-enoyl-sn-glycerol 3-phosphate + H2O -> 2-hexadec-9-enoyl-sn-glycerol 3-phosphate + palmitoleate  (periplasm)
   Genes: BDFIMMFB_04601

193. Phospholipase A1 (phosphatidylglycerol, n-C16:1) (periplasm) (__Ecoli_panGEMs__PLIPA1G161pp)
   Phosphatidylglycerol (dihexadec-9-enoyl, n-C16:1) + H2O -> 2-Acyl-sn-glycero-3-phosphoglycerol (n-C16:1) + hydron + palmitoleate  (periplasm)
   Genes: BDFIMMFB_04601

194. Phospholipase A2 (phosphatidylglycerol, n-C16:1) (periplasm) (__Ecoli_panGEMs__PLIPA2G161pp)
   Phosphatidylglycerol (dihexadec-9-enoyl, n-C16:1) + H2O -> 1-Acyl-sn-glycero-3-phosphoglycerol (n-C16:1) + hydron + palmitoleate  (periplasm)
   Genes: BDFIMMFB_04601

195. Lysophospholipase L1 (2-acylglycerophosphoglycerol, n-C16:1) (periplasm) (__Ecoli_panGEMs__LPLIPAL1G161pp)
   1-Acyl-sn-glycero-3-phosphoglycerol (n-C16:1) + H2O -> sn-glycero-3-phosphoglycerol(1-) + hydron + palmitoleate  (periplasm)
   Genes: BDFIMMFB_03428

196. Cardiolipin synthase (periplasmic, n-C14:0) (__Ecoli_panGEMs__CLPNS140pp)
   2 Phosphatidylglycerol (ditetradecanoyl, n-C14:0) <-> Cardiolipin (tetratetradecanoyl, n-C14:0) + glycerol  (periplasm)
   Genes: BDFIMMFB_02639 or BDFIMMFB_03154

197. Cardiolipin hydrolase (periplasm, n-C14:0) (__Ecoli_panGEMs__CLPNH140pp)
   Cardiolipin (tetratetradecanoyl, n-C14:0) + H2O -> Phosphatidylglycerol (ditetradecanoyl, n-C14:0) + hydron + 1,2-dimyrsitoylphosphatidate(2-)  (periplasm)

198. Phosphatidate phosphatase (periplasmic, n-C14:0) (PAPA140pp)
   H2O + 1,2-dimyrsitoylphosphatidate(2-) -> 1,2 ditetradecanoylglycerol + phosphate  (periplasm)
   Genes: BDFIMMFB_02610

199. Phospholipase A2 (phosphatidate, n-C14:0) (periplasm) (__Ecoli_panGEMs__PLIPA2A140pp)
   H2O + 1,2-dimyrsitoylphosphatidate(2-) -> 1-tetradecanoyl-sn-glycerol 3-phosphate + hydron + tetradecanoate  (periplasm)
   Genes: BDFIMMFB_04601

200. Lysophospholipase L1 (2-acylglycerophosphotidate, n-C14:0) (periplasm) (__Ecoli_panGEMs__LPLIPAL1A140pp)
   1-tetradecanoyl-sn-glycerol 3-phosphate + H2O -> sn-glycerol 3-phosphate(2-) + hydron + tetradecanoate  (periplasm)
   Genes: BDFIMMFB_03428

201. Phospholipase A1 (phosphatidate, n-C14:0) (periplasm) (__Ecoli_panGEMs__PLIPA1A140pp)
   H2O + 1,2-dimyrsitoylphosphatidate(2-) -> 2-tetradecanoyl-sn-glycerol 3-phosphate + tetradecanoate  (periplasm)
   Genes: BDFIMMFB_04601

202. Cardiolipin synthase (periplasmic, n-C14:1) (__Ecoli_panGEMs__CLPNS141pp)
   2 Phosphatidylglycerol (ditetradec-7-enoyl, n-C14:1) <-> Cardiolipin (tetratetradec-7-enoyl, n-C14:1) + glycerol  (periplasm)
   Genes: BDFIMMFB_02639 or BDFIMMFB_03154

203. Cardiolipin hydrolase (periplasm, n-C14:1) (__Ecoli_panGEMs__CLPNH141pp)
   Cardiolipin (tetratetradec-7-enoyl, n-C14:1) + H2O -> 1,2-ditetradec-7-enoyl-sn-glycerol 3-phosphate + Phosphatidylglycerol (ditetradec-7-enoyl, n-C14:1) + hydron  (periplasm)

204. Phosphatidate phosphatase (periplasmic, n-C14:1) (__Ecoli_panGEMs__PAPA141pp)
   1,2-ditetradec-7-enoyl-sn-glycerol 3-phosphate + H2O -> 1,2-di-(7Z-tetradecenoyl)-sn-glycerol + phosphate  (periplasm)
   Genes: BDFIMMFB_02610

205. Phospholipase A2 (phosphatidate, n-C14:1) (periplasm) (__Ecoli_panGEMs__PLIPA2A141pp)
   1,2-ditetradec-7-enoyl-sn-glycerol 3-phosphate + H2O -> 1-tetradec-7-enoyl-sn-glycerol 3-phosphate + hydron + myristoleate  (periplasm)
   Genes: BDFIMMFB_04601

206. Lysophospholipase L1 (2-acylglycerophosphotidate, n-C14:1) (periplasm) (__Ecoli_panGEMs__LPLIPAL1A141pp)
   1-tetradec-7-enoyl-sn-glycerol 3-phosphate + H2O -> sn-glycerol 3-phosphate(2-) + hydron + myristoleate  (periplasm)
   Genes: BDFIMMFB_03428

207. Phospholipase A1 (phosphatidate, n-C14:1) (periplasm) (__Ecoli_panGEMs__PLIPA1A141pp)
   1,2-ditetradec-7-enoyl-sn-glycerol 3-phosphate + H2O -> 2-tetradec-7-enoyl-sn-glycerol 3-phosphate + myristoleate  (periplasm)
   Genes: BDFIMMFB_04601

208. Phospholipase A1 (phosphatidylglycerol, n-C14:1) (periplasm) (__Ecoli_panGEMs__PLIPA1G141pp)
   Phosphatidylglycerol (ditetradec-7-enoyl, n-C14:1) + H2O -> 2-Acyl-sn-glycero-3-phosphoglycerol (n-C14:1) + hydron + myristoleate  (periplasm)
   Genes: BDFIMMFB_04601

209. Phospholipase A2 (phosphatidylglycerol, n-C14:1) (periplasm) (__Ecoli_panGEMs__PLIPA2G141pp)
   Phosphatidylglycerol (ditetradec-7-enoyl, n-C14:1) + H2O -> 1-Acyl-sn-glycero-3-phosphoglycerol (n-C14:1) + hydron + myristoleate  (periplasm)
   Genes: BDFIMMFB_04601

210. Lysophospholipase L1 (2-acylglycerophosphoglycerol, n-C14:1) (periplasm) (__Ecoli_panGEMs__LPLIPAL1G141pp)
   1-Acyl-sn-glycero-3-phosphoglycerol (n-C14:1) + H2O -> sn-glycero-3-phosphoglycerol(1-) + hydron + myristoleate  (periplasm)
   Genes: BDFIMMFB_03428

211. Phosphatidylglycerol phosphate phosphatase (periplasm, n-C14:1) (__Ecoli_panGEMs__PGPP141pp)
   Phosphatidylglycerophosphate (ditetradec-7-enoyl, n-C14:1) + H2O -> Phosphatidylglycerol (ditetradec-7-enoyl, n-C14:1) + phosphate  (periplasm)
   Genes: BDFIMMFB_03508 or BDFIMMFB_02610

212. Phosphatidylglycerol phosphate phosphatase (periplasm, n-C16:0) (__Ecoli_panGEMs__PGPP160pp)
   Phosphatidylglycerophosphate (dihexadecanoyl, n-C16:0) + H2O -> Phosphatidylglycerol (dihexadecanoyl, n-C16:0) + phosphate  (periplasm)
   Genes: BDFIMMFB_03508 or BDFIMMFB_02610

213. Phosphatidylglycerol phosphate phosphatase (periplasm, n-C18:0) (__Ecoli_panGEMs__PGPP180pp)
   Phosphatidylglycerophosphate (dioctadecanoyl, n-C18:0) + H2O -> Phosphatidylglycerol (dioctadecanoyl, n-C18:0) + phosphate  (periplasm)
   Genes: BDFIMMFB_03508 or BDFIMMFB_02610

214. Phospholipase A1 (phosphatidylethanolamine, n-C18:0) (periplasm) (PLIPA1E180pp), EC 3.1.1.32
   H2O + 1,2-distearoylphosphatidylethanolamine zwitterion -> 2-octadecanoyl-sn-glycero-3-phosphoethanolamine + hydron + octadecanoate  (periplasm)
   Genes: BDFIMMFB_04601

215. Lysophospholipase L2 (2-acylglycerophosphotidate, n-C14:1) (__Ecoli_panGEMs__LPLIPAL2A141)
   2-tetradec-7-enoyl-sn-glycerol 3-phosphate + H2O -> sn-glycerol 3-phosphate(2-) + 2 hydron + myristoleate  (cytosol)
   Genes: BDFIMMFB_04596

216. Glycerophosphodiester phosphodiesterase (Glycerophosphoserine) (GPDDA3), EC 3.1.4.46
   sn-glycero-3-phosphoserine(1-) + H2O -> sn-glycerol 3-phosphate(2-) + hydron + L-serine  (cytosol)
   Genes: BDFIMMFB_05013

217. Phospholipase A2 (phosphatidylethanolamine, n-C14:1) (periplasm) (__Ecoli_panGEMs__PLIPA2E141pp)
   Phosphatidylethanolamine (ditetradec-7-enoyl, n-C14:1) + H2O -> 1-Acyl-sn-glycero-3-phosphoethanolamine (n-C14:1) + hydron + myristoleate  (periplasm)
   Genes: BDFIMMFB_04601

218. Lysophospholipase L1 (2-acylglycerophosphoethanolamine, n-C14:1) (periplasm) (__Ecoli_panGEMs__LPLIPAL1E141pp)
   1-Acyl-sn-glycero-3-phosphoethanolamine (n-C14:1) + H2O -> glycerophosphatidylethanolamine + hydron + myristoleate  (periplasm)
   Genes: BDFIMMFB_03428

219. Glycerophosphodiester phosphodiesterase (Glycerophosphoethanolamine) (GPDDA2pp), EC 3.1.4.2, 3.1.4.46
   glycerophosphatidylethanolamine + H2O -> ethanolaminium(1+) + sn-glycerol 3-phosphate(2-) + hydron  (periplasm)
   Genes: BDFIMMFB_01524

220. Phospholipase A2 (phosphatidylethanolamine, n-C18:1) (periplasm) (__Ecoli_panGEMs__PLIPA2E181pp)
   Phosphatidylethanolamine (dioctadec-11-enoyl, n-C18:1) + H2O -> 1-Acyl-sn-glycero-3-phosphoethanolamine (n-C18:1) + hydron + oleate  (periplasm)
   Genes: BDFIMMFB_04601

221. Lysophospholipase L1 (2-acylglycerophosphoethanolamine, n-C18:1) (periplasm) (__Ecoli_panGEMs__LPLIPAL1E181pp)
   1-Acyl-sn-glycero-3-phosphoethanolamine (n-C18:1) + H2O -> glycerophosphatidylethanolamine + hydron + oleate  (periplasm)
   Genes: BDFIMMFB_03428

222. Phospholipase A2 (phosphatidylethanolamine, n-C14:0) (periplasm) (__Ecoli_panGEMs__PLIPA2E140pp)
   Phosphatidylethanolamine (ditetradecanoyl, n-C14:0) + H2O -> 1-myristoyl-sn-glycero-3-phosphoethanolamine zwitterion + hydron + tetradecanoate  (periplasm)
   Genes: BDFIMMFB_04601

223. Lysophospholipase L1 (2-acylglycerophosphoethanolamine, n-C14:0) (periplasm) (LPLIPAL1E140pp)
   1-myristoyl-sn-glycero-3-phosphoethanolamine zwitterion + H2O -> glycerophosphatidylethanolamine + hydron + tetradecanoate  (periplasm)
   Genes: BDFIMMFB_03428

224. Phospholipase A2 (phosphatidylethanolamine, n-C16:0) (periplasm) (PLIPA2E160pp)
   H2O + 1,2-dihexadecanoyl-sn-glycero-3-phosphoethanolamine zwitterion -> 1-hexadecanoyl-sn-glycero-3-phosphoethanolamine zwitterion + hydron + hexadecanoate  (periplasm)
   Genes: BDFIMMFB_04601

225. Lysophospholipase L1 (2-acylglycerophosphoethanolamine, n-C16:0) (periplasm) (LPLIPAL1E160pp)
   1-hexadecanoyl-sn-glycero-3-phosphoethanolamine zwitterion + H2O -> glycerophosphatidylethanolamine + hydron + hexadecanoate  (periplasm)
   Genes: BDFIMMFB_03428

226. Phosphatidylglycerol phosphate phosphatase (periplasm, n-C14:0) (__Ecoli_panGEMs__PGPP120pp)
   Phosphatidylglycerophosphate (didodecanoyl, n-C12:0) + H2O -> Phosphatidylglycerol (didodecanoyl, n-C12:0) + phosphate  (periplasm)
   Genes: BDFIMMFB_03508 or BDFIMMFB_02610

227. Phosphatidylglycerol phosphate phosphatase (periplasm, n-C18:1) (__Ecoli_panGEMs__PGPP181pp)
   Phosphatidylglycerophosphate (dioctadec-11-enoyl, n-C18:1) + H2O -> Phosphatidylglycerol (dioctadec-11-enoyl, n-C18:1) + phosphate  (periplasm)
   Genes: BDFIMMFB_03508 or BDFIMMFB_02610

228. Lysophospholipase L2 (2-acylglycerophosphoethanolamine, n-C16:0) (LPLIPAL2E160), EC 3.1.1.5
   2-hexadecanoyl-sn-glycero-3-phosphoethanolamine zwitterion + H2O -> glycerophosphatidylethanolamine + hydron + hexadecanoate  (cytosol)
   Genes: BDFIMMFB_04596

229. Lysophospholipase L2 (2-acylglycerophosphoglycerol, n-C14:0) (__Ecoli_panGEMs__LPLIPAL2G140)
   2-Acyl-sn-glycero-3-phosphoglycerol (n-C14:0) + H2O -> sn-glycero-3-phosphoglycerol(1-) + hydron + tetradecanoate  (cytosol)
   Genes: BDFIMMFB_04596

230. Lysophospholipase L2 (2-acylglycerophosphoglycerol, n-C16:0) (__Ecoli_panGEMs__LPLIPAL2G160)
   2-Acyl-sn-glycero-3-phosphoglycerol (n-C16:0) + H2O -> sn-glycero-3-phosphoglycerol(1-) + hydron + hexadecanoate  (cytosol)
   Genes: BDFIMMFB_04596

231. Lysophospholipase L2 (2-acylglycerophosphoglycerol, n-C12:0) (__Ecoli_panGEMs__LPLIPAL2G120)
   2-Acyl-sn-glycero-3-phosphoglycerol (n-C12:0) + H2O -> dodecanoate + sn-glycero-3-phosphoglycerol(1-) + hydron  (cytosol)
   Genes: BDFIMMFB_04596

232. Phosphatidylglycerol phosphate phosphatase (periplasm, n-C16:1) (__Ecoli_panGEMs__PGPP161pp)
   Phosphatidylglycerophosphate (dihexadec-9-enoyl, n-C16:1) + H2O -> Phosphatidylglycerol (dihexadec-9-enoyl, n-C16:1) + phosphate  (periplasm)
   Genes: BDFIMMFB_03508 or BDFIMMFB_02610

233. Phospholipase A1 (phosphatidylethanolamine, n-C14:1) (periplasm) (__Ecoli_panGEMs__PLIPA1E141pp)
   Phosphatidylethanolamine (ditetradec-7-enoyl, n-C14:1) + H2O -> 2-Acyl-sn-glycero-3-phosphoethanolamine (n-C14:1) + hydron + myristoleate  (periplasm)
   Genes: BDFIMMFB_04601

234. Lysophospholipase L2 (2-acylglycerophosphoethanolamine, n-C12:0) (__Ecoli_panGEMs__LPLIPAL2E120)
   2-Acyl-sn-glycero-3-phosphoethanolamine (n-C12:0) + H2O -> dodecanoate + glycerophosphatidylethanolamine + hydron  (cytosol)
   Genes: BDFIMMFB_04596

235. Phospholipase A2 (phosphatidylethanolamine, n-C12:0) (periplasm) (__Ecoli_panGEMs__PLIPA2E120pp)
   Phosphatidylethanolamine (didodecanoyl, n-C12:0) + H2O -> PE(12:0/0:0) + dodecanoate + hydron  (periplasm)
   Genes: BDFIMMFB_04601

236. Lysophospholipase L1 (2-acylglycerophosphoethanolamine, n-C12:0) (periplasm) (LPLIPAL1E120pp)
   PE(12:0/0:0) + H2O -> dodecanoate + glycerophosphatidylethanolamine + hydron  (periplasm)
   Genes: BDFIMMFB_03428

237. Lysophospholipase L2 (2-acylglycerophosphotidate, n-C12:0) (__Ecoli_panGEMs__LPLIPAL2A120)
   2-dodecanoyl-sn-glycerol 3-phosphate + H2O -> dodecanoate + sn-glycerol 3-phosphate(2-) + 2 hydron  (cytosol)
   Genes: BDFIMMFB_04596

238. Phospholipase A2 (phosphatidylethanolamine, n-C16:1) (periplasm) (__Ecoli_panGEMs__PLIPA2E161pp)
   Phosphatidylethanolamine (dihexadec-9enoyl, n-C16:1) + H2O -> 1-Acyl-sn-glycero-3-phosphoethanolamine (n-C16:1) + hydron + palmitoleate  (periplasm)
   Genes: BDFIMMFB_04601

239. Lysophospholipase L1 (2-acylglycerophosphoethanolamine, n-C16:1) (periplasm) (__Ecoli_panGEMs__LPLIPAL1E161pp)
   1-Acyl-sn-glycero-3-phosphoethanolamine (n-C16:1) + H2O -> glycerophosphatidylethanolamine + hydron + palmitoleate  (periplasm)
   Genes: BDFIMMFB_03428

240. Phospholipase A2 (phosphatidylethanolamine, n-C18:0) (periplasm) (PLIPA2E180pp)
   H2O + 1,2-distearoylphosphatidylethanolamine zwitterion -> 1-stearoyl-sn-glycero-3-phosphoethanolamine + hydron + octadecanoate  (periplasm)
   Genes: BDFIMMFB_04601

241. Lysophospholipase L1 (2-acylglycerophosphoethanolamine, n-C18:0) (periplasm) (LPLIPAL1E180pp)
   1-stearoyl-sn-glycero-3-phosphoethanolamine + H2O -> glycerophosphatidylethanolamine + hydron + octadecanoate  (periplasm)
   Genes: BDFIMMFB_03428

242. Lysophospholipase L2 (2-acylglycerophosphotidate, n-C14:0) (__Ecoli_panGEMs__LPLIPAL2A140)
   2-tetradecanoyl-sn-glycerol 3-phosphate + H2O -> sn-glycerol 3-phosphate(2-) + 2 hydron + tetradecanoate  (cytosol)
   Genes: BDFIMMFB_04596

243. Lysophospholipase L2 (2-acylglycerophosphotidate, n-C16:0) (__Ecoli_panGEMs__LPLIPAL2A160)
   2-hexadecanoyl-sn-glycerol 3-phosphate + H2O -> sn-glycerol 3-phosphate(2-) + 2 hydron + hexadecanoate  (cytosol)
   Genes: BDFIMMFB_04596

244. Lysophospholipase L2 (2-acylglycerophosphotidate, n-C16:1) (__Ecoli_panGEMs__LPLIPAL2A161)
   2-hexadec-9-enoyl-sn-glycerol 3-phosphate + H2O -> sn-glycerol 3-phosphate(2-) + 2 hydron + palmitoleate  (cytosol)
   Genes: BDFIMMFB_04596

245. Lysophospholipase L2 (2-acylglycerophosphotidate, n-C18:0) (__Ecoli_panGEMs__LPLIPAL2A180)
   2-octadecanoyl-sn-glycerol 3-phosphate + H2O -> sn-glycerol 3-phosphate(2-) + 2 hydron + octadecanoate  (cytosol)
   Genes: BDFIMMFB_04596

246. Lysophospholipase L2 (2-acylglycerophosphotidate, n-C18:1) (__Ecoli_panGEMs__LPLIPAL2A181)
   2-octadec-11-enoyl-sn-glycerol 3-phosphate + H2O -> sn-glycerol 3-phosphate(2-) + 2 hydron + oleate  (cytosol)
   Genes: BDFIMMFB_04596